Mada85 (Talon-Jost/SynCom): 4-chlorocatechol degradation
Organism: an organism or community that the file does not name
3 reactions and 6 genes.

- H+ + NADH + Maleylacetate => NAD + 3-Oxoadipate in the cytosol. 3-oxoadipate:NAD+ oxidoreductase (EC 1.3.1.32), encoded by gnl_DSMZ_unitig_0_quiver_consensus_1029175_1030635 or gnl_DSMZ_unitig_0_quiver_consensus_1041506_1042924 or gnl_DSMZ_unitig_0_quiver_consensus_1611197_1609722 or gnl_DSMZ_unitig_0_quiver_consensus_2522823_2521333 or gnl_DSMZ_unitig_0_quiver_consensus_2972428_2973930 or gnl_DSMZ_unitig_0_quiver_consensus_3159363_3157924.
- H+ + NADPH + Maleylacetate => NADP + 3-Oxoadipate in the cytosol. 3-oxoadipate:NADP+ oxidoreductase (EC 1.3.1.32), encoded by gnl_DSMZ_unitig_0_quiver_consensus_1029175_1030635 or gnl_DSMZ_unitig_0_quiver_consensus_1041506_1042924 or gnl_DSMZ_unitig_0_quiver_consensus_1611197_1609722 or gnl_DSMZ_unitig_0_quiver_consensus_2522823_2521333 or gnl_DSMZ_unitig_0_quiver_consensus_2972428_2973930 or gnl_DSMZ_unitig_0_quiver_consensus_3159363_3157924.
- H+ + NADH + 5-Methylmaleylacetate => NAD + 2-Methyl-3-oxoadipate in the cytosol. maleylacetate reductase (EC 1.3.1.32), encoded by gnl_DSMZ_unitig_0_quiver_consensus_1029175_1030635 or gnl_DSMZ_unitig_0_quiver_consensus_1041506_1042924 or gnl_DSMZ_unitig_0_quiver_consensus_1611197_1609722 or gnl_DSMZ_unitig_0_quiver_consensus_2522823_2521333 or gnl_DSMZ_unitig_0_quiver_consensus_2972428_2973930 or gnl_DSMZ_unitig_0_quiver_consensus_3159363_3157924.

Genes: gnl_DSMZ_unitig_0_quiver_consensus_1029175_1030635, gnl_DSMZ_unitig_0_quiver_consensus_1041506_1042924, gnl_DSMZ_unitig_0_quiver_consensus_1611197_1609722, gnl_DSMZ_unitig_0_quiver_consensus_2522823_2521333, gnl_DSMZ_unitig_0_quiver_consensus_2972428_2973930, gnl_DSMZ_unitig_0_quiver_consensus_3159363_3157924